menaquinol-4 biosynthesis I in an organism or community that the file does not name
Subsystem of Oscillatoria-nigro-viridis (paromita98/RECONSTRUCTION-OF-GENOME-SCALE-METABOLIC-MODEL), a genome-scale metabolic model of an organism or community that the file does not name. It holds 3 reactions.

1. rxn04674, EC 2.1.1.163
   S-Adenosyl-L-methionine + Demethylphylloquinone -> H+ + S-Adenosyl-homocysteine + Vitamin K1  (cytosol)

2. S-adenosylmethione:2-demthylmenaquinole methyltransferase (menaquinone 8), EC 2.1.1.163
   S-Adenosyl-L-methionine + 2-Demethylmenaquinol 8 -> H+ + S-Adenosyl-homocysteine + Menaquinol 8  (cytosol)

3. RXN-9220, EC 2.1.1.163
   S-Adenosyl-L-methionine + 2-[(2E,6E,10E,14E,18E)-3,7,11,15,19,23-hexamethyltetracosa-2,6,10,14,18,22-hexaen-1-yl]naphthalene-1,4-diol -> H+ + S-Adenosyl-homocysteine + Menaquinol6  (cytosol)